Path2Models BMID000000140773: Phenylalanine metabolism
Organism: Rickettsia rhipicephali (strain 3-7-female6-CWPP)
4 reactions and 1 gene.
The model assigns no subsystems; reactions are grouped by the KEGG pathway of their KEGG reaction, so a group may be only a fragment of its pathway. Arrows are two-way because the pipeline did not curate directions.

reaction | equation | compartment | EC | gene rule | PMID
L-Phenylalanine:2-oxoglutarate aminotransferase | 2-oxoglutarate + L-phenylalanine <=> keto-phenylpyruvate + L-glutamate | intracellular | 2.6.1.1, 2.6.1.24, 2.6.1.42, 2.6.1.5, 2.6.1.57, 2.6.1.58, 2.6.1.60, 2.6.1.7, 2.6.1.9 | MCC_01210 | -
L-phenylalanine:NAD+ oxidoreductase (deaminating) | H2O + NAD(+) + L-phenylalanine <=> H(+) + NADH(2-) + NH4(+) + keto-phenylpyruvate | intracellular | 1.4.1.20, 1.4.1.9 | MCC_01210 | -
L-Phenylalanine:oxygen oxidoreductase (deaminating) | H2O + dioxygen + L-phenylalanine <=> NH4(+) + keto-phenylpyruvate + hydrogen peroxide | intracellular | 1.4.3.2 | MCC_01210 | -
L-phenylalanine:pyruvate aminotransferase | pyruvate + L-phenylalanine <=> keto-phenylpyruvate + L-alanine zwitterion | intracellular | 2.6.1.58 | MCC_01210 | -